Aminosugar metabolism in Streptococcus mutans 21
Subsystem of AGORA2 Streptococcus mutans 21, a genome-scale metabolic model of Streptococcus mutans 21, version 2.01. It holds 12 reactions and 16 genes.

1. N-Acetylglucosamine Kinase (ACGAMK), EC 2.7.1.59
   N-acetyl-D-glucosamine + ATP => N-acetyl-D-glucosamine 6-phosphate(2-) + ADP + H+  (cytosol)
   Rhea 17420; KEGG R01201; MetaNetX MNXR95249

2. Phosphoacetylglucosamine Mutase (ACGAMPM), EC 5.4.2.3
   N-acetyl-D-glucosamine 6-phosphate(2-) <=> N-Acetyl-D-glucosamine 1-phosphate  (cytosol)
   Genes: WP_002273815.1 or SMU93_RS04810
   MetaNetX MNXR95250

3. UDP-N-Acetylglucosamine Diphosphorylase (UAGDP), EC 2.7.7.23
   N-Acetyl-D-glucosamine 1-phosphate + H+ + UTP => Diphosphate + UDP-N-acetyl-alpha-D-glucosamine(2-)  (cytosol)
   Genes: 857112.3.1665_5_4.peg
   MetaNetX MNXR105033

4. UDP-N-acetylglucosamine 2-epimerase (UAG2E), EC 5.1.3.14
   UDP-N-acetyl-alpha-D-glucosamine(2-) <=> UDP-N-acetyl-D-mannosamine  (cytosol)
   Genes: SMU93_RS07425 or wecB [WP_002263104.1]
   MetaNetX MNXR55976

5. beta-1,4-N-acetylmannosaminyltransferase (UACMAMAT), EC 2.4.1.187
   UDP-N-acetyl-D-mannosamine + Undecaprenyl diphospho N-acetyl-glucosamine <=> N-Acetyl-beta-D-mannosaminyl-1,4-N-acetyl-D- glucosaminyldiphosphoundecaprenol + H+ + UDP  (cytosol)
   MetaNetX MNXR71097

6. UDP-N-acetyl-D-glucosamine 2-epimerase (Hydrolysis) (UAG2EMA), EC 3.2.1.183, 5.1.3.14, 5.1.3.7
   H2O + UDP-N-acetyl-alpha-D-glucosamine(2-) <=> N-acetyl-D-mannosamine + H+ + UDP  (cytosol)
   Genes: SMU93_RS07425 or wecB [WP_002263104.1]
   KEGG R00414; MetaNetX MNXR105025

7. UDP-N-Acetylglucosamine 4-Epimerase (UAG4E), EC 5.1.3.7
   UDP-N-acetyl-alpha-D-glucosamine(2-) <=> UDP-N-acetyl-D-galactosamine(2-)  (cytosol)
   Genes: SMU93_RS08690 or WP_002262881.1 or SMU93_RS06795
   MetaNetX MNXR55978

8. UDP-N-acetylglucosamine 1-carboxyvinyltransferase (EC 2.5.1.7) (UAGCVT_r)
   Phosphoenolpyruvate + UDP-N-acetyl-alpha-D-glucosamine(2-) <=> phosphate + UDP-N-acetyl-3-O-(1-carboxyvinyl)-D-glucosamine  (cytosol)
   Genes: WP_002273074.1 or WP_002266964.1 or SMU93_RS08625 or SMU93_RS08410
   MetaNetX MNXR55980

9. N-Acetylglucosamine-6-Phosphate Deacetylase (AGDC), EC 3.5.1.25
   N-acetyl-D-glucosamine 6-phosphate(2-) + H2O => Acetate + D-Glucosamine 6-phosphate  (cytosol)
   Genes: WP_032528063.1 or SMU93_RS04505
   Rhea 22939; KEGG R02059; MetaNetX MNXR95528

10. Glucosamine-6-Phosphate Deaminase (G6PDA), EC 3.5.99.6
   D-Glucosamine 6-phosphate + H2O => D-Fructose 6-phosphate + Ammonium  (cytosol)
   Genes: SMU93_RS05310
   Rhea 12175; KEGG R00765; MetaNetX MNXR99905

11. Glutamine-Fructose-6-Phosphate Transaminase (GF6PTA), EC 2.6.1.16
   D-Fructose 6-phosphate + L-glutamine => D-Glucosamine 6-phosphate + L-glutamate  (cytosol)
   Genes: 857112.3.1371.peg
   MetaNetX MNXR100107

12. UDPglucosamine 4-epimerase (G4E)
   UDP-glucosamine <=> UDP-galactosamine  (cytosol)
   Genes: SMU93_RS06795 or SMU93_RS08690 or WP_002262881.1

Genes: WP_002273815.1, SMU93_RS04810, WP_032528063.1, SMU93_RS04505, SMU93_RS06795, SMU93_RS08690, WP_002262881.1, SMU93_RS05310, 857112.3.1371.peg, SMU93_RS07425, wecB, WP_002273074.1, WP_002266964.1, SMU93_RS08625, SMU93_RS08410, 857112.3.1665_5_4.peg